NAD salvage pathway III (to nicotinamide riboside) in an organism or community that the file does not name
Subsystem of GCA_900200035.1 (dienerlab/2026_strain_course), a genome-scale metabolic model of an organism or community that the file does not name. It holds 18 reactions and 21 genes.

1. NAD+ phosphohydrolase (rxn00076_c0), EC 3.6.1.22
   H2O + NAD → 2 H+ + AMP + Nicotinamide ribonucleotide  (cytosol)
   Genes: FZTC01000008_1_24 or FZTC01000022_1_172 or FZTC01000045_1_128 or FZTC01000053_1_76

2. Nicotinamide ribonucleotide phosphohydrolase (rxn01670_c0), EC 3.1.3.5
   H2O + Nicotinamide ribonucleotide → Phosphate + N-Ribosylnicotinamide  (cytosol)
   Genes: FZTC01000012_1_193 or FZTC01000014_1_120 or FZTC01000015_1_157 or FZTC01000015_1_294 or FZTC01000015_1_618 or FZTC01000052_1_50

3. NADP+ 2'-phosphohydrolase (rxn00088_c0), EC 3.1.3.2, 3.1.3.1
   H2O + NADP → Phosphate + NAD  (cytosol)
   Genes: FZTC01000009_1_55 or FZTC01000012_1_193 or FZTC01000014_1_8 or FZTC01000015_1_157 or FZTC01000015_1_556 or FZTC01000017_1_122 or FZTC01000017_1_286 or FZTC01000017_1_288 or FZTC01000017_1_350 or FZTC01000021_1_84 or FZTC01000045_1_125 or FZTC01000045_1_49 or FZTC01000052_1_157

4. Adenosine 5'-monophosphate phosphohydrolase (rxn00132_c0), EC 3.1.3.5
   H2O + AMP → Phosphate + Adenosine  (cytosol)
   Genes: FZTC01000012_1_193 or FZTC01000014_1_120 or FZTC01000015_1_157 or FZTC01000015_1_294 or FZTC01000015_1_618 or FZTC01000052_1_50

5. Cytidine-5'-monophosphate phosphohydrolase (rxn00363_c0), EC 3.1.3.5
   H2O + CMP → Phosphate + Cytidine  (cytosol)
   Genes: FZTC01000012_1_193 or FZTC01000014_1_120 or FZTC01000015_1_157 or FZTC01000015_1_294 or FZTC01000015_1_618 or FZTC01000052_1_50

6. Uridine 5'-monophosphate phosphohydrolase (rxn00708_c0), EC 3.1.3.5
   H2O + UMP → Phosphate + Uridine  (cytosol)
   Genes: FZTC01000012_1_193 or FZTC01000014_1_120 or FZTC01000015_1_157 or FZTC01000015_1_294 or FZTC01000015_1_618 or FZTC01000052_1_50

7. Inosine 5'-monophosphate phosphohydrolase (rxn00831_c0), EC 3.1.3.5
   H2O + IMP → Phosphate + Inosine  (cytosol)
   Genes: FZTC01000012_1_193 or FZTC01000014_1_120 or FZTC01000015_1_157 or FZTC01000015_1_294 or FZTC01000015_1_618 or FZTC01000052_1_50

8. Guanosine 5'-monophosphate phosphohydrolase (rxn00913_c0), EC 3.1.3.5
   H2O + GMP → Phosphate + Guanosine  (cytosol)
   Genes: FZTC01000012_1_193 or FZTC01000014_1_120 or FZTC01000015_1_157 or FZTC01000015_1_294 or FZTC01000015_1_618 or FZTC01000052_1_50

9. Thymidylate 5'-phosphohydrolase (rxn01145_c0), EC 3.1.3.5
   H2O + dTMP → Phosphate + Thymidine  (cytosol)
   Genes: FZTC01000012_1_193 or FZTC01000014_1_120 or FZTC01000015_1_157 or FZTC01000015_1_294 or FZTC01000015_1_618 or FZTC01000052_1_50

10. 2'-Deoxycytidine 5'-monophosphate phosphohydrolase (rxn01218_c0), EC 3.1.3.5
   H2O + dCMP → Phosphate + Deoxycytidine  (cytosol)
   Genes: FZTC01000012_1_193 or FZTC01000014_1_120 or FZTC01000015_1_157 or FZTC01000015_1_294 or FZTC01000015_1_618 or FZTC01000052_1_50

11. 2'-Deoxyguanosine 5'-monophosphate phosphohydrolase (rxn01445_c0), EC 3.1.3.5
   H2O + dGMP → Phosphate + Deoxyguanosine  (cytosol)
   Genes: FZTC01000012_1_193 or FZTC01000014_1_120 or FZTC01000015_1_157 or FZTC01000015_1_294 or FZTC01000015_1_618 or FZTC01000052_1_50

12. 2'-Deoxyadenosine 5'-monophosphate phosphohydrolase (rxn01507_c0), EC 3.1.3.5
   H2O + dAMP → Phosphate + Deoxyadenosine  (cytosol)
   Genes: FZTC01000012_1_193 or FZTC01000014_1_120 or FZTC01000015_1_157 or FZTC01000015_1_294 or FZTC01000015_1_618 or FZTC01000052_1_50

13. 2'-Deoxyuridine 5'-monophosphate phosphohydrolase (rxn01521_c0), EC 3.1.3.5
   H2O + dUMP → Phosphate + Deoxyuridine  (cytosol)
   Genes: FZTC01000012_1_193 or FZTC01000014_1_120 or FZTC01000015_1_157 or FZTC01000015_1_294 or FZTC01000015_1_618 or FZTC01000052_1_50

14. Xanthosine 5'-phosphate phosphohydrolase (rxn01961_c0), EC 3.1.3.5
   H2O + XMP → Phosphate + Xanthosine  (cytosol)
   Genes: FZTC01000012_1_193 or FZTC01000014_1_120 or FZTC01000015_1_157 or FZTC01000015_1_294 or FZTC01000015_1_618 or FZTC01000052_1_50

15. Deamino-NAD+ nucleotidohydrolase (rxn02154_c0), EC 3.6.1.22
   H2O + Deamido-NAD → 2 H+ + AMP + Nicotinate ribonucleotide  (cytosol)
   Genes: FZTC01000008_1_24 or FZTC01000022_1_172 or FZTC01000045_1_128 or FZTC01000053_1_76

16. Nicotinate D-ribonucleotide phosphohydrolase (rxn02400_c0), EC 3.1.3.5
   H2O + Nicotinate ribonucleotide → Phosphate + Nicotinate D-ribonucleoside  (cytosol)
   Genes: FZTC01000012_1_193 or FZTC01000014_1_120 or FZTC01000015_1_157 or FZTC01000015_1_294 or FZTC01000015_1_618 or FZTC01000052_1_50

17. 5'-ribonucleotide phosphohydrolase (rxn05050_c0), EC 3.1.3.5
   H2O + 5'-Ribonucleotide → Phosphate + H+ + Ribonucleoside  (cytosol)
   Genes: FZTC01000012_1_193 or FZTC01000014_1_120 or FZTC01000015_1_157 or FZTC01000015_1_294 or FZTC01000015_1_618 or FZTC01000052_1_50

18. 5'-nucleotidase (dIMP) (rxn09010_c0), EC 3.1.3.5
   H2O + dIMP → Phosphate + Deoxyinosine  (cytosol)
   Genes: FZTC01000012_1_193 or FZTC01000014_1_120 or FZTC01000015_1_157 or FZTC01000015_1_294 or FZTC01000015_1_618 or FZTC01000052_1_50